Porphyrin and chlorophyll metabolism in Saccharomyces cerevisiae S288C
Subsystem of Model Exported from COBRA Toolbox (hongzhonglu/yeast_GEM_multi_omics_analysis), a genome-scale metabolic model of Saccharomyces cerevisiae S288C. It holds 15 reactions and 24 genes.

1. 5-aminolevulinate synthase
   H+ + L-glycine + succinyl-CoA -> 5-aminolevulinate + CO2 + CoA  (cytoplasm)
   Genes: HEM1

2. porphobilinogen synthase
   2 5-aminolevulinate -> H+ + 2 H2O + porphobilinogen  (cytoplasm)
   Genes: HEM2

3. hydroxymethylbilane synthase
   H2O + 4 porphobilinogen -> 4 ammonium + preuroporphyrinogen  (cytoplasm)
   Genes: HEM3

4. uroporphyrinogen-III synthase
   preuroporphyrinogen -> H2O + uroporphyrinogen III  (cytoplasm)
   Genes: HEM4

5. uroporphyrinogen decarboxylase (uroporphyrinogen III)
   4 H+ + uroporphyrinogen III -> 4 CO2 + coproporphyrinogen III  (cytoplasm)
   Genes: HEM12

6. coproporphyrinogen oxidase (O2 required)
   coproporphyrinogen III + 2 H+ + oxygen -> 2 CO2 + 2 H2O + protoporphyrinogen  (cytoplasm)
   Genes: HEM13

7. uroporphyrinogen methyltransferase
   2 S-adenosyl-L-methionine + uroporphyrinogen III -> H+ + precorrin-2 + 2 S-adenosyl-L-homocysteine  (cytoplasm)
   Genes: MET1

8. protoporphyrinogen oxidase
   3 oxygen + 2 protoporphyrinogen -> 6 H2O + 2 protoporphyrin  (cytoplasm)
   Genes: HEM14

9. ferrochelatase
   iron(2+) + protoporphyrin -> ferroheme b + 2 H+  (cytoplasm)
   Genes: HEM15

10. Heme O synthase
   farnesyl diphosphate + ferroheme b + H2O -> diphosphate + heme o  (cytoplasm)
   Genes: COX10

11. heme O monooxygenase
   heme o + NADH + oxygen -> H2O + heme a + NAD  (cytoplasm)
   Genes: COX15 or (ARH1 and YAH1)

12. Cytochrome c apocytochrome-c-lyase
   Cytochrome c <-> ferroheme b + Apocytochrome c  (cytoplasm)
   Genes: CYC3 or CYT2
   Note: added after new annotation (PR #142) | MetaNetX ID curated (PR #220)

13. Fe(II):oxygen oxidoreductase; Fe2+:oxygen oxidoreductase
   4 H+ + 4 iron(2+) + oxygen <-> 2 H2O + 4 iron(3+)  (cytoplasm)
   Genes: YFH1
   Note: added after new annotation (PR #142)

14. Fe(II):NADP+ oxidoreductase
   NADPH + 2 iron(3+) <-> H+ + 2 iron(2+) + NADP(+)  (cytoplasm)
   Genes: FRE8 or FRE2 or FRE1 or FRE4 or FRE7 or FRE3 or FRE5
   Note: added after new annotation (PR #142)

15. Fe(II):NADP+ oxidoreductase
   NADPH + 2 iron(3+) <-> H+ + 2 iron(2+) + NADP(+)  (cytoplasm)
   Genes: FRE6
   Note: added after new annotation (PR #142)